A KEGG organism pathway
Organism: Streptomyces sp. CdTB01 (Prokaryotes > Bacteria > Actinomycetota > Streptomyces)
Derived from the reference map by orthology, which does not show that the pathway is active here.

Reaction sequence 1
(1) L-Aspartate => Iminoaspartate. L-Aspartate + Oxygen <=> Iminoaspartate + Hydrogen peroxide (R00481, EC 1.4.3.16). Catalysed by L-aspartate oxidase: AS200_21685.
(2) Iminoaspartate => Quinolinate. Quinolinate + 2 H2O + Orthophosphate <=> Iminoaspartate + Glycerone phosphate (R04292, EC 2.5.1.72). Catalysed by quinolinate synthase: AS200_32090.
(3) Quinolinate => Nicotinate D-ribonucleotide. Nicotinate D-ribonucleotide + Diphosphate + CO2 <=> Quinolinate + 5-Phospho-alpha-D-ribose 1-diphosphate (R03348, EC 2.4.2.19). Catalysed by nicotinate-nucleotide pyrophosphorylase (carboxylating): AS200_21680.
(4) Nicotinate D-ribonucleotide <=> Deamino-NAD+. ATP + Nicotinate D-ribonucleotide <=> Diphosphate + Deamino-NAD+ (R03005, EC 2.7.7.18). Catalysed by nicotinate-nucleotide adenylyltransferase: AS200_29540.
(5) Deamino-NAD+ => NAD+. ATP + Deamino-NAD+ + L-Glutamine + H2O <=> AMP + Diphosphate + NAD+ + L-Glutamate (R00257, EC 6.3.5.1). Catalysed by NAD+ synthase (glutamine-hydrolysing): nadE (AS200_31580).

Further reactions
Maleic acid <=> Fumarate (R01087, EC 5.2.1.1). Catalysed by maleate isomerase: AS200_28270.
Succinate semialdehyde => Succinate. Succinate semialdehyde + NAD+ + H2O <=> Succinate + NADH + H+ (R00713, EC 1.2.1.16). Catalysed by succinate-semialdehyde dehydrogenase / glutarate-semialdehyde dehydrogenase: gabD2 (AS200_19875), AS200_37700, AS200_43795.
Succinate semialdehyde => Succinate. Succinate semialdehyde + NADP+ + H2O <=> Succinate + NADPH + H+ (R00714, EC 1.2.1.16, 1.2.1.79). Catalysed by succinate-semialdehyde dehydrogenase / glutarate-semialdehyde dehydrogenase: gabD2, AS200_37700, AS200_43795.
Nicotinate D-ribonucleotide <=> Nicotinate. Nicotinate D-ribonucleotide + Diphosphate + ADP + Orthophosphate <=> Nicotinate + 5-Phospho-alpha-D-ribose 1-diphosphate + ATP + H2O + H+ (R01724, EC 6.3.4.21). Catalysed by nicotinate phosphoribosyltransferase: AS200_27855.
Nicotinate D-ribonucleotide => Nicotinate D-ribonucleoside. Nicotinate D-ribonucleotide + H2O <=> Nicotinate D-ribonucleoside + Orthophosphate (R03346, EC 3.1.3.5). Catalysed by 5'-nucleotidase: AS200_24735; 5'-nucleotidase: AS200_28155.
Nicotinate D-ribonucleoside <=> Nicotinate. Nicotinate D-ribonucleoside + Orthophosphate <=> Nicotinate + alpha-D-Ribose 1-phosphate + H+ (R02295, EC 2.4.2.1). Catalysed by purine-nucleoside phosphorylase: AS200_19160.
Deamino-NAD+ => Nicotinate D-ribonucleotide. Deamino-NAD+ + H2O <=> AMP + Nicotinate D-ribonucleotide (R03004, EC 3.6.1.22). Catalysed by NAD+ diphosphatase: AS200_17915.
Nicotinamide => Nicotinate. Nicotinamide + H2O <=> Nicotinate + Ammonia (R01268, EC 3.5.1.19). Catalysed by nicotinamidase/pyrazinamidase: AS200_27850.
NAD+ => Nicotinamide D-ribonucleotide. NAD+ + H2O <=> AMP + Nicotinamide D-ribonucleotide (R00103, EC 3.6.1.22). Catalysed by NAD+ diphosphatase: AS200_17915.
Nicotinamide D-ribonucleotide <=> NAD+. ATP + Nicotinamide D-ribonucleotide <=> Diphosphate + NAD+ (R00137, EC 2.7.7.18). Catalysed by nicotinate-nucleotide adenylyltransferase: AS200_29540.
NAD+ => NADP+. ATP + NAD+ <=> ADP + NADP+ (R00104, EC 2.7.1.23). Catalysed by NAD+ kinase: ppnK (AS200_34410), AS200_42540.
NAD+ <=> NADP+. NADPH + NAD+ <=> NADP+ + NADH (R00112, EC 1.6.1.1). Catalysed by NAD(P) transhydrogenase: AS200_05735.
NAD+ => Nicotinamide. NAD+ + Histone N6-acetyl-L-lysine + H2O <=> Nicotinamide + Histone-L-lysine + O-Acetyl-ADP-ribose + H+ (R10633, EC 2.3.1.286). Catalysed by NAD-dependent protein deacetylase/lipoamidase: AS200_10875.
NAD+ => Nicotinamide. NAD+ + Protein N6-acetyl-L-lysine + H2O <=> Nicotinamide + Protein lysine + O-Acetyl-ADP-ribose + H+ (R10634, EC 2.3.1.286). Catalysed by NAD-dependent protein deacetylase/lipoamidase: AS200_10875.
NAD+ <=> NADP+. NADPH + NAD+ + H+ <=> NADP+ + NADH + H+ (R13176, EC 7.1.1.1). Catalysed by proton-translocating NAD(P)+ transhydrogenase subunit alpha: AS200_04695, AS200_39830, AS200_39835; proton-translocating NAD(P)+ transhydrogenase subunit beta: pntB (AS200_04690), AS200_39840.
Nicotinamide D-ribonucleotide => Nicotinate D-ribonucleotide. Nicotinamide D-ribonucleotide + H2O <=> Nicotinate D-ribonucleotide + Ammonia (R02322, EC 3.5.1.42). Catalysed by nicotinamide-nucleotide amidase: AS200_13250.
Nicotinamide D-ribonucleotide => Nicotinamide-beta-riboside. Nicotinamide D-ribonucleotide + H2O <=> Nicotinamide-beta-riboside + Orthophosphate (R02323, EC 3.1.3.5). Catalysed by 5'-nucleotidase: AS200_24735; 5'-nucleotidase: AS200_28155.
Nicotinamide-beta-riboside <=> Nicotinamide. Nicotinamide-beta-riboside + Orthophosphate <=> Nicotinamide + alpha-D-Ribose 1-phosphate (R02294, EC 2.4.2.1). Catalysed by purine-nucleoside phosphorylase: AS200_19160.

Compounds on the reference map, across all species
NAD+; NADP+; Pyruvate; Succinate; L-Aspartate; Glycerone phosphate; Fumarate; Nicotinamide; Propanoate; Succinate semialdehyde; Nicotinate; 4-Aminobutanoate; Nicotinamide D-ribonucleotide; Nicotine; Deamino-NAD+; 2,3-Dimethylmaleate; 6-Hydroxynicotinate; (S)-6-Hydroxynicotine; 2,5-Dihydroxypyridine; Nicotinate D-ribonucleotide; 6-Hydroxypseudooxynicotine; Maleic acid; Maleamate; Methylitaconate; 1-Methylnicotinamide; 2-Methyleneglutarate; (R)-6-Hydroxynicotine; 2,6-Dihydroxypyridine; Nicotinamide-beta-riboside; 2,3,6-Trihydroxypyridine; (2R,3S)-2,3-Dimethylmalate; Quinolinate; 6-Oxo-1,4,5,6-tetrahydronicotinate; Nicotinurate; Iminoaspartate; Nicotinate D-ribonucleoside; N1-Methyl-2-pyridone-5-carboxamide; N1-Methyl-4-pyridone-5-carboxamide; 1-Methylpyrrolinium; 2,6-Dihydroxynicotinate; 2,6-Dihydroxypseudooxynicotine; 4-Methylaminobutyrate; 2,6-Dihydroxy-N-methylmyosmine; Blue pigment; 2-Formylglutarate; (R)-Nicotine; (S)-2-(Hydroxymethyl)glutarate; N-Formylmaleamic acid; 4-Oxo-1-(3-pyridyl)-1-butanone; 3-Succinoylpyridine; 6-Hydroxy-3-succinoylpyridine; Pseudooxynicotine; 3,3'-Bipyridine-2,2',5,5',6,6'-hexol; 5-(N-Methyl-4,5-dihydro-1H-pyrrol-2-yl)pyridin-2-ol; N-Methylmyosmine

This pathway is Nicotinate and nicotinamide metabolism - Streptomyces sp. CdTB01.
KEGG pathway scx00760
Class: Metabolism > Metabolism of cofactors and vitamins

Modules complete in this genome
NAD biosynthesis, aspartate => quinolinate => NAD (M00115)

Related pathways
Citrate cycle (TCA cycle); Alanine, aspartate and glutamate metabolism; Tryptophan metabolism; Pyruvate metabolism; C5-Branched dibasic acid metabolism
